Peptidoglycan Biosynthesis|Photorespiration (oxidative C2 cycle)|Glutamine synthetases|Peptidoglycan Biosynthesis 2|Glutamine, Glutamate, Aspartate and Asparagine Biosynthesis|Ammonia assimilation in an organism or community that the file does not name
Subsystem of MEint4252Balanced (celawson87/reverseEcology), a genome-scale metabolic model of an organism or community that the file does not name. It holds 3 reactions and 1 gene.

1. Undecaprenyl-diphospho-N-acetylmuramoyl-(N-acetylglucosamine)-, EC 6.3.1.2
   ATP + Undecaprenyl-diphospho-N-acetylmuramoyl--N-acetylglucosamine-L-ala-D-glu-meso-2-6-diaminopimeloyl-D-ala-D-ala + NH3 → ADP + H+ + Phosphate + Undecaprenyl-diphospho-N-acetylmuramoyl-(N-acetylglucosamine)-L-alanyl-D-glutaminyl-meso-2,6-diaminopimeloyl-D-alanyl-D-alanine  (cytoplasm)
   Genes: kb|g.236121.CDS.437

2. Undecaprenyl-diphospho-N-acetylmuramoyl-(N-acetylglucosamine)-, EC 6.3.1.2
   ATP + NH3 + Undecaprenyl-diphospho-N-acetylmuramoyl-(N-acetylglucosamine)-L-alanyl-gamma-D-glutamyl-L-lysyl-D-alanyl-D-alanine → ADP + H+ + Phosphate + Undecaprenyl-diphospho-N-acetylmuramoyl-(N-acetylglucosamine)-L-alanyl-D-isoglutaminyl-L-lysyl-D-alanyl-D-alanine  (cytoplasm)
   Genes: kb|g.236121.CDS.437

3. Undecaprenyl-diphospho-N-acetylmuramoyl-(N-acetylglucosamine)-, EC 6.3.1.2
   ATP + NH3 + Undecaprenyl-diphospho-N-acetylmuramoyl-(N-acetylglucosamine)-L-alanyl-D-glutamyl-L-lysyl-D-alanyl-D-alanine → ADP + H+ + Phosphate + Undecaprenyl-diphospho-N-acetylmuramoyl-(N-acetylglucosamine)-L-alanyl-D-glutaminyl-L-lysyl-D-alanyl-D-alanine  (cytoplasm)
   Genes: kb|g.236121.CDS.437